Ubiquinone and other terpenoid-quinone biosynthesis in Shewanella loihica (strain ATCC BAA-1088 / PV-4)
Subsystem of Path2Models BMID000000140470, a genome-scale metabolic model of Shewanella loihica (strain ATCC BAA-1088 / PV-4). It holds 31 reactions and 35 genes.
The model assigns no subsystems; reactions are grouped by the KEGG pathway of their KEGG reaction, so a group may be only a fragment of its pathway. Arrows are two-way because the pipeline did not curate directions.

reaction | equation | compartment | EC | gene rule | PMID
4-(2-carboxyphenyl)-4-oxobutanoyl-CoA dehydratase (cyclizing) | H2O + 1,4-dihydroxy-2-naphthoyl-CoA(4-) <=> H(+) + 4-(2'-carboxyphenyl)-4-oxobutyryl-CoA | intracellular | 4.1.3.36 | Shew_3814 or MetaCyc_GHQJ_3938_MONOMER | -
O-Succinylbenzoate:CoA ligase (AMP-forming) | diphosphate(3-) + AMP + 4-(2'-carboxyphenyl)-4-oxobutyryl-CoA <=> CoA + 2-succinatobenzoate + ATP | intracellular | 6.2.1.26 | Shew_3602 or MetaCyc_GHQJ_3719_MONOMER | -
(1R,6R)-6-hydroxy-2-succinylcyclohexa-2,4-diene-1-carboxylate hydrolyase (2-succinylbenzoate-forming) | 2-succinatobenzoate + H2O <=> (1R,6R)-2-(3-carboxylatopropanoyl)-6-hydroxycyclohexa-2,4-diene-1-carboxylate | intracellular | 4.2.1.113 | Shew_3601 or MetaCyc_GHQJ_3718_MONOMER | -
2-succinyl-6-hydroxy-2,4-cyclohexadiene-1-carboxylate synthase | (1R,6R)-2-(3-carboxylatopropanoyl)-6-hydroxycyclohexa-2,4-diene-1-carboxylate + pyruvate <=> 2-succinyl-5-enolpyruvyl-6-hydroxy-3-cyclohexene-1-carboxylate | intracellular | 4.2.99.20 | Shew_3600 or MetaCyc_GHQJ_3717_MONOMER | -
2-succinyl-5-enolpyruvyl-6-hydroxy-3-cyclohexene-1-carboxylate synthase | H(+) + 2-oxoglutarate + isochorismate(2-) <=> CO(2) + 2-succinyl-5-enolpyruvyl-6-hydroxy-3-cyclohexene-1-carboxylate | intracellular | 2.2.1.9 | Shew_1408 or Shew_3599 or MetaCyc_GHQJ_3716_MONOMER | -
4-hydroxy-3-polyprenylbenzoate carboxy-lyase | H(+) + 4-Hydroxy-3-polyprenylbenzoate <=> CO(2) + 2-Polyprenylphenol | intracellular | 4.1.1.- | Shew_0360 or Shew_3143 | -
2-polyprenylphenol,NADPH:oxygen oxidoreductase (6-hydroxylating) | H2O + NADP(+) + 2-Polyprenyl-6-hydroxyphenol <=> H(+) + dioxygen + 2-Polyprenylphenol + NADPH | intracellular | - | Shew_3375 | -
R04987 | 3-(all-trans-octaprenyl)benzene-1,2-diol + H2O + NADP(+) <=> H(+) + 2-octaprenylphenol + dioxygen + NADPH | intracellular | 1.14.13.- | Shew_3375 or MetaCyc_GHQJ_3482_MONOMER | -
3-octaprenyl-4-hydroxybenzoate carboxy-lyase | H(+) + 4-hydroxy-3-octaprenylbenzoate <=> CO(2) + 2-octaprenylphenol | intracellular | 4.1.1.- | Shew_0360 or Shew_3143 or MetaCyc_GHQJ_377_MONOMER | -
4-Hydroxyphenylpyruvate:oxygen oxidoreductase (hydroxylating,decarboxylating) | CO(2) + homogentisate <=> 3-(4-hydroxyphenyl)pyruvate + dioxygen | intracellular | 1.13.11.27 | Shew_2155 or MetaCyc_GHQJ_2235_MONOMER | -
L-tyrosine:2-oxoglutarate aminotransferase | 2-oxoglutarate + L-tyrosine zwitterion <=> 3-(4-hydroxyphenyl)pyruvate + L-glutamate | intracellular | 2.6.1.1, 2.6.1.5, 2.6.1.57, 2.6.1.9 | Shew_1951 or Shew_2199 or Shew_1999 | -
R08773 | H2O + 2-Polyprenyl-6-methoxy-1,4-benzoquinone <=> dioxygen + 2-Polyprenyl-6-methoxyphenol | intracellular | 1.14.13.- | Shew_3066 | -
S-adenosyl-L-methionine:3-polyprenylcatechol 1-O-methyltransferase | H(+) + S-adenosyl-L-homocysteine + 2-Polyprenyl-6-methoxyphenol <=> S-adenosyl-L-methionine + 2-Polyprenyl-6-hydroxyphenol | intracellular | 2.1.1.222 | Shew_1948 or Shew_3858 | -
S-adenosyl-L-methionine:3-(all-trans-octaprenyl)benzene-1,2-diol 2-O-methyltransferase | H(+) + 2-methoxy-6-(all-trans-octaprenyl)phenol + S-adenosyl-L-homocysteine <=> S-adenosyl-L-methionine + 3-(all-trans-octaprenyl)benzene-1,2-diol | intracellular | 2.1.1.222, 2.1.1.64 | Shew_1948 or Shew_3858 or MetaCyc_GHQJ_2012_MONOMER | -
R08781 | S-adenosyl-L-homocysteine + Ubiquinone <=> S-adenosyl-L-methionine + 2-Polyprenyl-3-methyl-5-hydroxy-6-methoxy-1,4-benzoquinone | intracellular | 2.1.1.114, 2.1.1.64 | Shew_1948 or Shew_3858 | -
R08775 | H2O + NADP(+) + 2-Polyprenyl-3-methyl-5-hydroxy-6-methoxy-1,4-benzoquinone <=> H(+) + dioxygen + NADPH + 2-Polyprenyl-3-methyl-6-methoxy-1,4-benzoquinone | intracellular | 1.14.13.- | Shew_2921 | -
R08774 | S-adenosyl-L-homocysteine + 2-Polyprenyl-3-methyl-6-methoxy-1,4-benzoquinone <=> S-adenosyl-L-methionine + 2-Polyprenyl-6-methoxy-1,4-benzoquinone | intracellular | 2.1.1.201 | Shew_3373 | -
R05614 | H(+) + S-adenosyl-L-homocysteine + Ubiquinone-8 <=> S-adenosyl-L-methionine + 5-hydroxy-6-methoxy-3-methyl-2-octaprenyl-1,4-benzoquinone | intracellular | 2.1.1.64 | Shew_1948 or Shew_3858 | -
2-Octaprenyl-3-methyl-6-methoxy-1,4-benzoquinone ,NADPH2:oxygen oxidoreductase | H2O + NADP(+) + 5-hydroxy-6-methoxy-3-methyl-2-octaprenyl-1,4-benzoquinone <=> H(+) + dioxygen + NADPH + 2-Octaprenyl-3-methyl-6-methoxy-1,4-benzoquinone | intracellular | 1.14.13.- | Shew_2921 | -
methyltransferase | H(+) + S-adenosyl-L-homocysteine + 2-Octaprenyl-3-methyl-6-methoxy-1,4-benzoquinone <=> S-adenosyl-L-methionine + 6-methoxy-2-octaprenyl-1,4-benzoquinone | intracellular | 2.1.1.163, 2.1.1.201 | Shew_3373 | -
R04989 | 2-methoxy-6-(all-trans-octaprenyl)phenol + dioxygen + NADPH <=> 6-methoxy-2-octaprenyl-1,4-benzoquinone + H2O + NADP(+) | intracellular | 1.14.13.- | Shew_3066 | -
R06859 | H(+) + Phylloquinone + S-adenosyl-L-homocysteine <=> S-adenosyl-L-methionine + demethylphylloquinone | intracellular | 2.1.1.163 | Shew_3373 | -
R06858 | 1,4-dihydroxy-2-naphthoate + Phytyl diphosphate <=> diphosphate(3-) + CO(2) + demethylphylloquinone | intracellular | 2.5.1.- | Shew_2558 | -
all-trans-polyprenyl diphosphate:1,4-dihydroxy-2-naphthoate polyprenyltransferase | 1,4-dihydroxy-2-naphthoate + all-trans-Octaprenyl diphosphate <=> diphosphate(3-) + CO(2) + 2-Demethylmenaquinone | intracellular | 2.5.1.74 | Shew_2558 | -
S-adenosyl-L-methione:demethylmenaquinone methyltransferase | H(+) + S-adenosyl-L-homocysteine + Menaquinone <=> S-adenosyl-L-methionine + 2-Demethylmenaquinone | intracellular | 2.1.1.163 | Shew_3373 | -
Polyisopentenylpyrolinate:4-hydroxybenzoate nonaprenyltransferase | H(+) + diphosphate(3-) + 4-Hydroxy-3-polyprenylbenzoate <=> 4-hydroxybenzoate + all-trans-Polyprenyl diphosphate | intracellular | 2.5.1.-, 2.5.1.39 | Shew_3384 | -
chorismate pyruvate-lyase (4-hydroxybenzoate-forming) | 4-hydroxybenzoate + pyruvate <=> chorismate(2-) | intracellular | 4.1.3.40 | Shew_3743 or MetaCyc_GHQJ_3864_MONOMER | -
chorismate hydroxymutase | chorismate(2-) <=> isochorismate(2-) | intracellular | 5.4.4.2, 5.4.99.6 | Shew_3677 or MetaCyc_GHQJ_3794_MONOMER | -
all-trans-octaprenyl-diphosphate:4-hydroxybenzoate 3-octaprenyltransferase | 4-hydroxybenzoate + all-trans-Octaprenyl diphosphate <=> diphosphate(3-) + 4-hydroxy-3-octaprenylbenzoate | intracellular | 2.5.1.-, 2.5.1.39 | Shew_3384 or MetaCyc_GHQJ_3491_MONOMER | -
4-Hydroxybenzoyl-CoA hydrolase | H2O + 4-hydroxybenzoyl-CoA(4-) <=> H(+) + CoA + 4-hydroxybenzoate | intracellular | 3.1.2.23 | MetaCyc_GHQJ_1572_MONOMER | -
1,4-dihydroxy-2-naphthoyl-CoA hydrolase | H2O + 1,4-dihydroxy-2-naphthoyl-CoA(4-) <=> H(+) + CoA + 1,4-dihydroxy-2-naphthoate | intracellular | 3.1.2.28 | MetaCyc_GHQJ_1572_MONOMER | -

Genes: Shew_3600, MetaCyc_GHQJ_3717_MONOMER, Shew_3814, MetaCyc_GHQJ_3938_MONOMER, Shew_3602, MetaCyc_GHQJ_3719_MONOMER, Shew_3601, MetaCyc_GHQJ_3718_MONOMER, Shew_1408, Shew_3599, MetaCyc_GHQJ_3716_MONOMER, Shew_1948, Shew_3858, MetaCyc_GHQJ_2012_MONOMER, Shew_3375, MetaCyc_GHQJ_3482_MONOMER, Shew_0360, Shew_3143, MetaCyc_GHQJ_377_MONOMER, Shew_3743, MetaCyc_GHQJ_3864_MONOMER, Shew_3677, MetaCyc_GHQJ_3794_MONOMER, Shew_2155, MetaCyc_GHQJ_2235_MONOMER, Shew_3384, MetaCyc_GHQJ_3491_MONOMER, Shew_3373, Shew_2558, Shew_3066, Shew_2921, Shew_1951, Shew_2199, Shew_1999, MetaCyc_GHQJ_1572_MONOMER